One subsystem of MCF7_Zielinski_2017_core_trimmed (MathCancer/PhysiCell), a genome-scale metabolic model of Homo sapiens: 4 reactions and 4 genes.
The model file names no subsystems; reactions are grouped by the subsystem or pathway that their identifiers have in BiGG, VMH, KEGG or MetaCyc, so a group may be only a fragment of its pathway.

1. argininosuccinate synthase, EC 6.3.4.5
   L-Aspartate + ATP + L-Citrulline → AMP + N(omega)-(L-Arginino)succinate + H+ + Diphosphate  (cytosol)
   Genes: ASS1 or ASS1

2. argininosuccinate lyase, EC 4.3.2.1
   N(omega)-(L-Arginino)succinate ⇌ L-Arginine + Fumarate  (cytosol)
   Genes: ASL

3. carbamoyl-phosphate synthase (glutamine-hydrolysing), EC 6.3.5.5
   2 ATP + L-Glutamine + H2O + Bicarbonate → 2 ADP + Carbamoyl phosphate + L-Glutamate + 2 H+ + Phosphate  (cytosol)
   Genes: CAD

4. pyrroline-5-carboxylate reductase (m), EC 1.5.1.2
   1-Pyrroline-5-carboxylate + 2 H+ + Nicotinamide adenine dinucleotide phosphate - reduced ⇌ Nicotinamide adenine dinucleotide phosphate + L-Proline  (mitochondrion)
   Genes: PYCR1 or PYCR1

Subsystem: Arginine and proline metabolism